One subsystem of AGORA2 Streptococcus agalactiae LMG 15095, a genome-scale metabolic model of Streptococcus agalactiae LMG 15095, version 2.01: 3 reactions and 5 genes.

1. geranial:NAD+ oxidoreductase
   H2O + NAD+ + trans-Citral <=> Geranic acid + 2 H+ + NADH  (cytosol)
   Genes: SAG0091_RS117150 or WP_000542446.1

2. 3-hydroxy-5-methylhex-4-enoyl-CoA:NAD+ oxidoreductase
   3-Hydroxy-5-methylhex-4-enoyl-CoA + NAD+ <=> 5-Methyl-3-oxo-4-hexenoyl-CoA + H+ + NADH  (cytosol)
   Genes: SAG0091_RS111550

3. 3-hydroxy-3-(4-methylpent-3-en-1-yl)glutaryl-CoA acetate-lyase
   3-Hydroxy-3-(4-methylpent-3-en-1-yl)glutaryl-CoA <=> 7-Methyl-3-oxo-6-octenoyl-CoA + Acetate  (cytosol)
   Genes: WP_000654095.1 or SAG0091_RS113620

Genes: SAG0091_RS117150, WP_000542446.1, SAG0091_RS111550, WP_000654095.1, SAG0091_RS113620

Subsystem: Geraniol degradation